Metabolic pathways - Amycolatopsis sp. TNS106 (part 4 of 4)
KEGG pathway amys01100
Organism: Amycolatopsis sp. TNS106 (Prokaryotes > Bacteria > Actinomycetota > Amycolatopsis)
Genes are placed on KEGG's reference pathway by orthology. The organism may not use every step.
Only part of this genome's gene assignments is listed here.

## Further reactions
* Protoporphyrin <=> Magnesium protoporphyrin. ATP + Protoporphyrin + Magnesium cation + H2O <=> ADP + Orthophosphate + Magnesium protoporphyrin + 2 H+ (R03877, EC 6.6.1.1). Catalysed by magnesium chelatase subunit D: CVV72_20755.
* Heme <=> Heme O. Heme + H2O + trans,trans-Farnesyl diphosphate <=> Heme O + Diphosphate (R07411, EC 2.5.1.141). Catalysed by heme o synthase: CVV72_15130.
* UMP <=> Uridine. UMP + H2O <=> Uridine + Orthophosphate (R00963, EC 3.1.3.5). Catalysed by 5'-nucleotidase: CVV72_33220.
* Thiamin diphosphate <=> Thiamin monophosphate. Thiamin diphosphate + H2O <=> Thiamin monophosphate + Orthophosphate (R00615, EC 3.6.1.-). Catalysed by ribosome biogenesis GTPase / thiamine phosphate phosphatase: rsgA.
* myo-Inositol <=> 2,4,6/3,5-Pentahydroxycyclohexanone. myo-Inositol + NAD+ <=> 2,4,6/3,5-Pentahydroxycyclohexanone + NADH + H+ (R01183, EC 1.1.1.18). Catalysed by myo-inositol 2-dehydrogenase / D-chiro-inositol 1-dehydrogenase: CVV72_39360.
* Menaquinone <=> Menaquinol. Menaquinone + H+ + NADH <=> Menaquinol + NAD+ (R02964, EC 1.6.5.2). Catalysed by NAD(P)H dehydrogenase (quinone): CVV72_24190.
* 4-Hydroxybenzoate <=> 4-Hydroxybenzaldehyde. 4-Hydroxybenzaldehyde + NAD+ + H2O <=> 4-Hydroxybenzoate + NADH + H+ (R01293, EC 1.2.1.28). Catalysed by benzaldehyde dehydrogenase (NAD): CVV72_24290.
* Links Ubiquinol and Ubiquinone. 2 Ubiquinol + Oxygen + 4 H+ <=> 2 Ubiquinone + 2 H2O + 4 H+ (R11325, EC 7.1.1.7). Catalysed by cytochrome bd ubiquinol oxidase subunit II: cydB (CVV72_28160).
* UDP-N-acetylmuramoyl-L-alanyl-gamma-D-glutamyl-meso-2,6-diaminopimelate <=> UDP-N-acetylmuramoyl-L-alanyl-D-glutamyl-6-carboxy-L-lysyl-D-alanyl-D-alanine. ATP + UDP-N-acetylmuramoyl-L-alanyl-gamma-D-glutamyl-meso-2,6-diaminopimelate + D-Alanyl-D-alanine <=> ADP + Orthophosphate + UDP-N-acetylmuramoyl-L-alanyl-D-glutamyl-6-carboxy-L-lysyl-D-alanyl-D-alanine (R04617, EC 6.3.2.10). Catalysed by UDP-N-acetylmuramoyl-tripeptide--D-alanyl-D-alanine ligase: CVV72_17720.
* Undecaprenyl-diphospho-N-acetylmuramoyl-L-alanyl-D-glutamyl-meso-2,6-diaminopimeloyl-D-alanyl-D-alanine <=> Undecaprenyl-diphospho-N-acetylmuramoyl-(N-acetylglucosamine)-L-alanyl-D-glutamyl-meso-2,6-diaminopimeloyl-D-alanyl-D-alanine. Undecaprenyl-diphospho-N-acetylmuramoyl-L-alanyl-D-glutamyl-meso-2,6-diaminopimeloyl-D-alanyl-D-alanine + UDP-N-acetyl-alpha-D-glucosamine <=> Undecaprenyl-diphospho-N-acetylmuramoyl-(N-acetylglucosamine)-L-alanyl-D-glutamyl-meso-2,6-diaminopimeloyl-D-alanyl-D-alanine + UDP (R05032, EC 2.4.1.227). Catalysed by UDP-N-acetylglucosamine--N-acetylmuramyl-(pentapeptide) pyrophosphoryl-undecaprenol N-acetylglucosamine transferase: CVV72_10900, murG (CVV72_17700).
* Sucrose <=> D-Glucose + D-Fructose. Sucrose + H2O <=> D-Fructose + D-Glucose (R00801, EC 3.2.1.20). Catalysed by alpha-glucosidase: CVV72_19580.
* Cellobiose <=> D-Glucose. Cellobiose + H2O <=> 2 D-Glucose (R00306, EC 3.2.1.21). Catalysed by beta-glucosidase: CVV72_24240; beta-glucosidase: CVV72_06655, CVV72_28580.
* Cellodextrin <=> Cellobiose. Cellodextrin + (n-2) H2O <=> (n-2) D-Glucose + Cellobiose (R02887, EC 3.2.1.21). Catalysed by beta-glucosidase: CVV72_24240; beta-glucosidase: CVV72_06655, CVV72_28580.
* beta-D-Glucoside <=> D-Glucose. beta-D-Glucoside + H2O <=> D-Glucose + ROH (R03527, EC 3.2.1.21). Catalysed by beta-glucosidase: CVV72_24240; beta-glucosidase: CVV72_06655, CVV72_28580.
* D-Glucarate <=> 5-Dehydro-4-deoxy-D-glucarate. D-Glucarate <=> 5-Dehydro-4-deoxy-D-glucarate + H2O (R02752, EC 4.2.1.40). Catalysed by glucarate dehydratase: CVV72_03440.
* D-Glucarate <=> 2-Dehydro-3-deoxy-D-glucarate. D-Glucarate <=> 2-Dehydro-3-deoxy-D-glucarate + H2O (R08056, EC 4.2.1.40). Catalysed by glucarate dehydratase: CVV72_03440.
* (Indol-3-yl)acetamide <=> Indole-3-acetate. (Indol-3-yl)acetamide + H2O <=> Indole-3-acetate + Ammonia (R03096, EC 3.5.1.4). Catalysed by amidase: CVV72_03405, CVV72_07165.
* Phenylacetyl-CoA <=> Phenylacetic acid. Phenylacetyl-CoA + H2O <=> Phenylacetic acid + CoA (R09840, EC 3.1.2.-). Catalysed by acyl-CoA thioesterase: paaD (CVV72_20870).
* 3-Hydroxyanthranilate <=> Cinnavalininate. 2 3-Hydroxyanthranilate + 4 Oxygen <=> Cinnavalininate + 2 Superoxide + 2 Hydrogen peroxide + 2 H+ (R02670, EC 1.11.1.21). Catalysed by catalase-peroxidase: katG.
* Nicotinate D-ribonucleotide <=> Deamino-NAD+. Deamino-NAD+ + H2O <=> AMP + Nicotinate D-ribonucleotide (R03004, EC 3.6.1.22). Catalysed by NAD+ diphosphatase: CVV72_23215.
* Nicotinate D-ribonucleotide <=> Nicotinate D-ribonucleoside. Nicotinate D-ribonucleotide + H2O <=> Nicotinate D-ribonucleoside + Orthophosphate (R03346, EC 3.1.3.5). Catalysed by 5'-nucleotidase: CVV72_33220.
* dGDP <=> dGTP. dGTP + Pyruvate <=> dGDP + Phosphoenolpyruvate (R01858, EC 2.7.1.40). Catalysed by pyruvate kinase: pyk.
* dCDP <=> dCMP. ATP + dCMP <=> ADP + dCDP (R01665, EC 2.7.4.25). Catalysed by CMP/dCMP kinase: CVV72_11110.
* Links Enzyme N6-(lipoyl)lysine + 4-Methyl-2-oxopentanoate and [Dihydrolipoyllysine-residue (2-methylpropanoyl)transferase] S-(3-methylbutanoyl)dihydrolipoyllysine. 4-Methyl-2-oxopentanoate + Enzyme N6-(lipoyl)lysine <=> [Dihydrolipoyllysine-residue (2-methylpropanoyl)transferase] S-(3-methylbutanoyl)dihydrolipoyllysine + CO2 (R01702, EC 1.2.4.4). Catalysed by 2-oxoisovalerate dehydrogenase E1 component subunit alpha: pdhA; 2-oxoisovalerate dehydrogenase E1 component subunit beta: CVV72_29770.
* L-Alanine <=> Pyruvate. L-Alanine + NAD+ + H2O <=> Pyruvate + Ammonia + NADH + H+ (R00396, EC 1.4.1.1). Catalysed by alanine dehydrogenase: ald (CVV72_04650), ald (CVV72_35845).
* 4-Guanidinobutanamide <=> 4-Guanidinobutanoate. 4-Guanidinobutanamide + H2O <=> 4-Guanidinobutanoate + Ammonia (R03180, EC 3.5.1.4). Catalysed by amidase: CVV72_03405, CVV72_07165.
* Pyridoxal phosphate <=> Pyridoxamine phosphate. Pyridoxamine phosphate + H2O + Oxygen <=> Pyridoxal phosphate + Ammonia + Hydrogen peroxide (R00277, EC 1.4.3.5). Catalysed by pyridoxamine 5'-phosphate oxidase: pdxH.
* O-Phospho-L-serine <=> L-Cysteine. O-Phospho-L-serine + Hydrogen sulfide <=> L-Cysteine + Orthophosphate (R07274, EC 2.5.1.47). Catalysed by cysteine synthase: CVV72_26330.
* Tryptamine <=> Indole-3-acetaldehyde. Tryptamine + H2O + Oxygen <=> Indole-3-acetaldehyde + Ammonia + Hydrogen peroxide (R02173, EC 1.4.3.4). Catalysed by monoamine oxidase: CVV72_21410, CVV72_37605.
* Thymidine <=> dTMP. dTMP + H2O <=> Thymidine + Orthophosphate (R01569, EC 3.1.3.5). Catalysed by 5'-nucleotidase: CVV72_33220.
* 3-Oxopimeloyl-CoA <=> Glutaryl-CoA. 3-Oxopimeloyl-CoA + CoA <=> Glutaryl-CoA + Acetyl-CoA (R05586, EC 2.3.1.16). Catalysed by acetyl-CoA acyltransferase: CVV72_16480, CVV72_22505.
* Urea-1-carboxylate <=> CO2. Urea-1-carboxylate + H2O <=> 2 CO2 + 2 Ammonia (R00005, EC 3.5.1.54). Catalysed by allophanate hydrolase: CVV72_16000.
* Maltose <=> D-Glucose. Maltose + H2O <=> 2 D-Glucose (R00028, EC 3.2.1.20). Catalysed by alpha-glucosidase: CVV72_19580.
* Naringenin <=> Naringenin 7-O-beta-D-glucoside. Naringenin 7-O-beta-D-glucoside + H2O <=> Naringenin + beta-D-Glucose (R13081, EC 3.2.1.21). Catalysed by beta-glucosidase: CVV72_24240; beta-glucosidase: CVV72_06655, CVV72_28580.
* Tyramine <=> 4-Hydroxyphenylacetaldehyde. Tyramine + H2O + Oxygen <=> 4-Hydroxyphenylacetaldehyde + Ammonia + Hydrogen peroxide (R02382, EC 1.4.3.21, 1.4.3.4). Catalysed by monoamine oxidase: CVV72_21410, CVV72_37605; primary-amine oxidase: CVV72_11695.
* 1,3-Diaminopropane <=> 3-Aminopropanal. 1,3-Diaminopropane + Oxygen + H2O <=> 3-Aminopropanal + Ammonia + Hydrogen peroxide (R03139, EC 1.4.3.21). Catalysed by primary-amine oxidase: CVV72_11695.
* Ectoine <=> 5-Hydroxyectoine. Ectoine + 2-Oxoglutarate + Oxygen <=> 5-Hydroxyectoine + Succinate + CO2 (R08050, EC 1.14.11.55). Catalysed by ectoine hydroxylase: thpD (CVV72_32790).
* (S)-4-Hydroxymandelonitrile <=> Dhurrin. Dhurrin + H2O <=> (S)-4-Hydroxymandelonitrile + beta-D-Glucose (R10035, EC 3.2.1.21). Catalysed by beta-glucosidase: CVV72_24240; beta-glucosidase: CVV72_06655, CVV72_28580.
* Sphinganine <=> Dihydroceramide. Dihydroceramide + H2O <=> Fatty acid + Sphinganine (R06518, EC 3.5.1.23). Catalysed by neutral ceramidase: CVV72_09995.
* Phytosphingosine <=> Phytoceramide. Phytoceramide + H2O <=> Fatty acid + Phytosphingosine (R06528, EC 3.5.1.23). Catalysed by neutral ceramidase: CVV72_09995.
* Reduced FMN <=> Dimethylbenzimidazole. Reduced FMN + Oxygen <=> Dimethylbenzimidazole + D-Erythrose 4-phosphate + H2O (R09083, EC 1.13.11.79). Catalysed by 5,6-dimethylbenzimidazole synthase: bluB (CVV72_04580).
* 2-Hydroxyhepta-2,4-dienedioate <=> 2,4-Dihydroxyhept-2-enedioate. 2-Hydroxyhepta-2,4-dienedioate + H2O <=> 2,4-Dihydroxyhept-2-enedioate (R06897, EC 4.2.1.-). Catalysed by 2-oxo-hept-3-ene-1,7-dioate hydratase: hpaH (CVV72_06785).
* 2-Oxohept-3-enedioate <=> 2,4-Dihydroxyhept-2-enedioate. 2-Oxohept-3-enedioate + H2O <=> 2,4-Dihydroxyhept-2-enedioate (R04132, EC 4.2.1.-). Catalysed by 2-oxo-hept-3-ene-1,7-dioate hydratase: hpaH.
* L-Ribulose 5-phosphate <=> L-Ribulose. ATP + L-Ribulose <=> ADP + L-Ribulose 5-phosphate (R02439, EC 2.7.1.16). Catalysed by L-ribulokinase: araB.
* Dopamine <=> 3,4-Dihydroxyphenylacetaldehyde. Dopamine + H2O + Oxygen <=> 3,4-Dihydroxyphenylacetaldehyde + Ammonia + Hydrogen peroxide (R04300, EC 1.4.3.21, 1.4.3.4). Catalysed by monoamine oxidase: CVV72_21410, CVV72_37605; primary-amine oxidase: CVV72_11695.
* 3-Methoxytyramine <=> 3-Methoxy-4-hydroxyphenylacetaldehyde. 3-Methoxytyramine + H2O + Oxygen <=> 3-Methoxy-4-hydroxyphenylacetaldehyde + Hydrogen peroxide + Ammonia (R04890, EC 1.4.3.4). Catalysed by monoamine oxidase: CVV72_21410, CVV72_37605.
* Propanoate <=> Propanoyl-CoA. ATP + Propanoate + CoA <=> AMP + Diphosphate + Propanoyl-CoA (R00925, EC 6.2.1.1, 6.2.1.17). Catalysed by acetyl-CoA synthetase: CVV72_09880; propionyl-CoA synthetase: prpE (CVV72_34485).
* Glycerone <=> Glycerone phosphate. Phosphoenolpyruvate + Glycerone <=> Pyruvate + Glycerone phosphate (R01012, EC 2.7.1.121). Catalysed by phosphoenolpyruvate---glycerone phosphotransferase subunit DhaK: CVV72_36750; phosphoenolpyruvate---glycerone phosphotransferase subunit DhaL: dhaL (CVV72_36755).
* N-Methylputrescine <=> 1-Methylpyrrolinium. N-Methylputrescine + Oxygen + H+ <=> 1-Methylpyrrolinium + Hydrogen peroxide + Ammonia (R04027, EC 1.4.3.21). Catalysed by primary-amine oxidase: CVV72_11695.
* Putrescine <=> N-Acetylputrescine. Acetyl-CoA + Putrescine <=> CoA + N-Acetylputrescine (R01154, EC 2.3.1.57). Catalysed by diamine N-acetyltransferase: CVV72_37735.
* L-Noradrenaline <=> 3,4-Dihydroxymandelaldehyde. L-Noradrenaline + H2O + Oxygen <=> 3,4-Dihydroxymandelaldehyde + Ammonia + Hydrogen peroxide (R02532, EC 1.4.3.4). Catalysed by monoamine oxidase: CVV72_21410, CVV72_37605.
* 3,4-Dihydroxymandelaldehyde <=> L-Adrenaline. L-Adrenaline + H2O + Oxygen <=> 3,4-Dihydroxymandelaldehyde + Methylamine + Hydrogen peroxide (R02919, EC 1.4.3.4). Catalysed by monoamine oxidase: CVV72_21410, CVV72_37605.
* L-Metanephrine <=> 3-Methoxy-4-hydroxyphenylglycolaldehyde. L-Metanephrine + H2O + Oxygen <=> 3-Methoxy-4-hydroxyphenylglycolaldehyde + Hydrogen peroxide + Methylamine (R04894, EC 1.4.3.4). Catalysed by monoamine oxidase: CVV72_21410, CVV72_37605.
* 3,4-Dihydroxymandelaldehyde <=> 3,4-Dihydroxyphenylethyleneglycol. 3,4-Dihydroxyphenylethyleneglycol + NAD+ <=> 3,4-Dihydroxymandelaldehyde + NADH + H+ (R04880, EC 1.1.1.1). Catalysed by alcohol dehydrogenase, propanol-preferring: CVV72_05010.
* L-Normetanephrine <=> 3-Methoxy-4-hydroxyphenylglycolaldehyde. L-Normetanephrine + H2O + Oxygen <=> 3-Methoxy-4-hydroxyphenylglycolaldehyde + Ammonia + Hydrogen peroxide (R04893, EC 1.4.3.4). Catalysed by monoamine oxidase: CVV72_21410, CVV72_37605.
* Creatinine <=> N-Methylhydantoin. Creatinine + H2O <=> N-Methylhydantoin + Ammonia (R02922, EC 3.5.4.21). Catalysed by cytosine/creatinine deaminase: CVV72_14755.
* N-Methylhydantoin <=> N-Carbamoylsarcosine. ATP + N-Methylhydantoin + 2 H2O <=> ADP + Orthophosphate + N-Carbamoylsarcosine (R03187, EC 3.5.2.14). Catalysed by N-methylhydantoinase B: CVV72_36160.
* L-Glutamate 5-semialdehyde <=> L-Glutamate. L-Glutamate 5-semialdehyde + NAD+ + H2O <=> L-Glutamate + NADH + H+ (R00245, EC 1.2.1.88). Catalysed by 1-pyrroline-5-carboxylate dehydrogenase: pruA.
* UDP-L-arabinose <=> UDP-L-arabinofuranose (R09009, EC 5.4.99.9). Catalysed by UDP-galactopyranose mutase: glf.
* sn-Glycerol 3-phosphate <=> Glycerone phosphate. sn-Glycerol 3-phosphate + NAD+ <=> Glycerone phosphate + NADH + H+ (R00842, EC 1.1.1.94). Catalysed by glycerol-3-phosphate dehydrogenase (NAD(P)+): CVV72_38600.
* sn-Glycerol 3-phosphate <=> Glycerone phosphate. sn-Glycerol 3-phosphate + NADP+ <=> Glycerone phosphate + NADPH + H+ (R00844, EC 1.1.1.94). Catalysed by glycerol-3-phosphate dehydrogenase (NAD(P)+): CVV72_38600.
* sn-Glycerol 3-phosphate <=> Glycerol. ATP + Glycerol <=> ADP + sn-Glycerol 3-phosphate (R00847, EC 2.7.1.30). Catalysed by glycerol kinase: glpK (CVV72_04130), glpK (CVV72_04145), glpK (CVV72_24305).
* Acylglycerone phosphate <=> O-Alkylglycerone phosphate. Acylglycerone phosphate + Long-chain alcohol <=> O-Alkylglycerone phosphate + Long-chain acid anion (R04311, EC 2.5.1.26). Catalysed by alkyldihydroxyacetonephosphate synthase: CVV72_33745.
* N-Acetyl-D-glucosamine 6-phosphate <=> D-Glucosamine 6-phosphate. N-Acetyl-D-glucosamine 6-phosphate + H2O <=> D-Glucosamine 6-phosphate + Acetate (R02059, EC 3.5.1.25). Catalysed by N-acetylglucosamine-6-phosphate deacetylase: nagA (CVV72_30280).
* N-Acetyl-D-glucosamine 6-phosphate <=> N-Acetylmuramic acid 6-phosphate. (R)-Lactate + N-Acetyl-D-glucosamine 6-phosphate <=> N-Acetylmuramic acid 6-phosphate + H2O (R08555, EC 4.2.1.126). Catalysed by N-acetylmuramic acid 6-phosphate etherase: CVV72_31645.
* CDP-diacylglycerol <=> Phosphatidylglycerophosphate. CDP-diacylglycerol + sn-Glycerol 3-phosphate <=> CMP + Phosphatidylglycerophosphate (R01801, EC 2.7.8.5). Catalysed by CDP-diacylglycerol---glycerol-3-phosphate 3-phosphatidyltransferase: pgsA (CVV72_17860).
* CDP-diacylglycerol + Phosphatidylglycerol <=> Cardiolipin. Phosphatidylglycerol + CDP-diacylglycerol <=> Cardiolipin + CMP (R02030, EC 2.7.8.41). Catalysed by cardiolipin synthase (CMP-forming): CVV72_09825.
* D-Glucose 6-phosphate <=> D-Fructose 6-phosphate (R00771, EC 5.3.1.9). Catalysed by glucose-6-phosphate isomerase: CVV72_15145.
* D-Glucose 6-phosphate <=> 1D-myo-Inositol 3-phosphate (R07324, EC 5.5.1.4). Catalysed by myo-inositol-1-phosphate synthase: CVV72_21985.
* D-Ornithine <=> D-Arginine. D-Arginine + H2O <=> D-Ornithine + Urea (R02458, EC 3.5.3.10). Catalysed by guanidinobutyrase / D-arginase: speB (CVV72_16065).
* Cys-Gly <=> Glycine + L-Cysteine. Cys-Gly + H2O <=> L-Cysteine + Glycine (R00899, EC 3.4.11.2). Catalysed by aminopeptidase N: pepN (CVV72_19545).
* R-S-Cysteinylglycine <=> S-Substituted L-cysteine. R-S-Cysteinylglycine + H2O <=> S-Substituted L-cysteine + Glycine (R04951, EC 3.4.11.2). Catalysed by aminopeptidase N: pepN.
* L-Fucono-1,5-lactone <=> L-Fuconate. L-Fucono-1,5-lactone + H2O <=> L-Fuconate (R10689, EC 3.1.1.120). Catalysed by L-fucono-1,5-lactonase: CVV72_39130.
* ITP <=> IMP. ITP + H2O <=> IMP + Diphosphate (R00720, EC 3.6.1.66). Catalysed by XTP/dITP diphosphohydrolase: rdgB.
* Ethanol <=> Acetaldehyde. Ethanol + NAD+ <=> Acetaldehyde + NADH + H+ (R00754, EC 1.1.1.1). Catalysed by alcohol dehydrogenase, propanol-preferring: CVV72_05010.
* D-Ribose <=> D-Ribose 5-phosphate. ATP + D-Ribose <=> ADP + D-Ribose 5-phosphate (R01051, EC 2.7.1.15). Catalysed by ribokinase: CVV72_29245.
* 5-Methylcytosine <=> Thymine. 5-Methylcytosine + H2O <=> Thymine + Ammonia (R01411, EC 3.5.4.1). Catalysed by cytosine/creatinine deaminase: CVV72_14755.
* Cob(I)alamin <=> Cobamide coenzyme. ATP + Cob(I)alamin <=> Triphosphate + Cobamide coenzyme (R01492, EC 2.5.1.17). Catalysed by cob(I)alamin adenosyltransferase: cobO.
* Deoxycytidine <=> dCMP. dCMP + H2O <=> Deoxycytidine + Orthophosphate (R01664, EC 3.1.3.5). Catalysed by 5'-nucleotidase: CVV72_33220.
* Pyridoxal <=> Pyridoxamine. Pyridoxamine + H2O + Oxygen <=> Pyridoxal + Ammonia + Hydrogen peroxide (R01710, EC 1.4.3.5). Catalysed by pyridoxamine 5'-phosphate oxidase: pdxH.
* Pyridoxal <=> Pyridoxine. Pyridoxine + Oxygen <=> Pyridoxal + Hydrogen peroxide (R01711, EC 1.4.3.5). Catalysed by pyridoxamine 5'-phosphate oxidase: pdxH.
* N-Methylhistamine <=> Methylimidazole acetaldehyde. N-Methylhistamine + H2O + Oxygen <=> Methylimidazole acetaldehyde + Ammonia + Hydrogen peroxide (R04674, EC 1.4.3.4). Catalysed by monoamine oxidase: CVV72_21410, CVV72_37605.
* Nicotinamide-beta-riboside <=> Nicotinamide D-ribonucleotide. Nicotinamide D-ribonucleotide + H2O <=> Nicotinamide-beta-riboside + Orthophosphate (R02323, EC 3.1.3.5). Catalysed by 5'-nucleotidase: CVV72_33220.
* Nicotinamide D-ribonucleotide <=> NAD+. NAD+ + H2O <=> AMP + Nicotinamide D-ribonucleotide (R00103, EC 3.6.1.22). Catalysed by NAD+ diphosphatase: CVV72_23215.
* Deoxyuridine <=> dUMP. dUMP + H2O <=> Deoxyuridine + Orthophosphate (R02102, EC 3.1.3.5). Catalysed by 5'-nucleotidase: CVV72_33220.
* beta-D-Fructose 6-phosphate <=> alpha-D-Glucose 6-phosphate. alpha-D-Glucose 6-phosphate <=> beta-D-Fructose 6-phosphate (R02740, EC 5.3.1.9). Catalysed by glucose-6-phosphate isomerase: CVV72_15145.
* 2-Deoxy-D-ribose 5-phosphate <=> D-Glyceraldehyde 3-phosphate. 2-Deoxy-D-ribose 5-phosphate <=> D-Glyceraldehyde 3-phosphate + Acetaldehyde (R01066, EC 4.1.2.4). Catalysed by deoxyribose-phosphate aldolase: deoC (CVV72_24480).
* 2-Deoxy-D-ribose 5-phosphate <=> Deoxyribose. 2-Deoxy-D-ribose 5-phosphate + ADP <=> Deoxyribose + ATP (R02750, EC 2.7.1.15). Catalysed by ribokinase: CVV72_29245.
* 3-Oxoacyl-[acyl-carrier protein] <=> (3R)-3-Hydroxyacyl-[acyl-carrier protein]. (3R)-3-Hydroxyacyl-[acyl-carrier protein] + NADP+ <=> 3-Oxoacyl-[acyl-carrier protein] + NADPH + H+ (R02767, EC 1.1.1.100). Catalysed by 3-oxoacyl-[acyl-carrier protein] reductase: CVV72_27900, CVV72_29210.
* UDP-N-acetylmuramoyl-L-alanyl-gamma-D-glutamyl-L-lysine <=> UDPMurNAc(oyl-L-Ala-D-gamma-Glu-L-Lys-D-Ala-D-Ala). ATP + UDP-N-acetylmuramoyl-L-alanyl-gamma-D-glutamyl-L-lysine + D-Alanyl-D-alanine <=> ADP + Orthophosphate + UDPMurNAc(oyl-L-Ala-D-gamma-Glu-L-Lys-D-Ala-D-Ala) (R04573, EC 6.3.2.10). Catalysed by UDP-N-acetylmuramoyl-tripeptide--D-alanyl-D-alanine ligase: CVV72_17720.
* MurAc(oyl-L-Ala-D-gamma-Glu-L-Lys-D-Ala-D-Ala)-diphospho-undecaprenol <=> Undecaprenyl-diphospho-N-acetylmuramoyl-(N-acetylglucosamine)-L-alanyl-gamma-D-glutamyl-L-lysyl-D-alanyl-D-alanine. MurAc(oyl-L-Ala-D-gamma-Glu-L-Lys-D-Ala-D-Ala)-diphospho-undecaprenol + UDP-N-acetyl-alpha-D-glucosamine <=> Undecaprenyl-diphospho-N-acetylmuramoyl-(N-acetylglucosamine)-L-alanyl-gamma-D-glutamyl-L-lysyl-D-alanyl-D-alanine + UDP (R05662, EC 2.4.1.227). Catalysed by UDP-N-acetylglucosamine--N-acetylmuramyl-(pentapeptide) pyrophosphoryl-undecaprenol N-acetylglucosamine transferase: CVV72_10900, murG.
* XTP <=> Xanthosine 5'-phosphate. XTP + H2O <=> Xanthosine 5'-phosphate + Diphosphate (R02720, EC 3.6.1.66). Catalysed by XTP/dITP diphosphohydrolase: rdgB.
* 5-Hydroxyindoleacetaldehyde <=> Serotonin. Serotonin + H2O + Oxygen <=> 5-Hydroxyindoleacetaldehyde + Ammonia + Hydrogen peroxide (R02908, EC 1.4.3.4). Catalysed by monoamine oxidase: CVV72_21410, CVV72_37605.
* 3-Hydroxyphenylacetate <=> 3,4-Dihydroxyphenylacetate. 3-Hydroxyphenylacetate + Oxygen + NADH + H+ <=> 3,4-Dihydroxyphenylacetate + NAD+ + H2O (R03299, EC 1.14.14.9). Catalysed by 4-hydroxyphenylacetate 3-monooxygenase: hpaB.
* 2-Carboxy-2,5-dihydro-5-oxofuran-2-acetate <=> 3-Carboxy-cis,cis-muconate (R03307, EC 5.5.1.2). Catalysed by 3-carboxy-cis,cis-muconate cycloisomerase: pcaB (CVV72_27260).
* 3-Carboxy-cis,cis-muconate <=> 3,4-Dihydroxybenzoate. 3,4-Dihydroxybenzoate + Oxygen <=> 3-Carboxy-cis,cis-muconate (R01631, EC 1.13.11.3). Catalysed by protocatechuate 3,4-dioxygenase, alpha subunit: pcaG (CVV72_39205).
* 2-Carboxy-2,5-dihydro-5-oxofuran-2-acetate <=> 2-Oxo-2,3-dihydrofuran-5-acetate. 2-Carboxy-2,5-dihydro-5-oxofuran-2-acetate <=> 2-Oxo-2,3-dihydrofuran-5-acetate + CO2 (R03470, EC 4.1.1.44). Catalysed by 4-carboxymuconolactone decarboxylase: pcaC (CVV72_39215).
* Carbamate <=> Carbamoyl phosphate. ATP + Carbamate <=> ADP + Carbamoyl phosphate (R01395, EC 6.3.5.5). Catalysed by carbamoyl-phosphate synthase large subunit: carB.
* Hydrogen selenide <=> Selenophosphoric acid. ATP + Hydrogen selenide + H2O <=> AMP + Selenophosphoric acid + Orthophosphate (R03595, EC 2.7.9.3). Catalysed by selenide, water dikinase: selD (CVV72_08000).
* Aminoacetone <=> Methylglyoxal. Aminoacetone + H2O + Oxygen <=> Methylglyoxal + Ammonia + Hydrogen peroxide (R02529, EC 1.4.3.21, 1.4.3.4). Catalysed by monoamine oxidase: CVV72_21410, CVV72_37605; primary-amine oxidase: CVV72_11695.
* Phylloquinone <=> Phylloquinol. Phylloquinone + NADH + H+ <=> Phylloquinol + NAD+ (R03816, EC 1.6.5.2). Catalysed by NAD(P)H dehydrogenase (quinone): CVV72_24190.
* Glutaminyl-tRNA <=> L-Glutamyl-tRNA(Gln). Glutaminyl-tRNA + L-Glutamate + Orthophosphate + ADP <=> L-Glutamyl-tRNA(Gln) + L-Glutamine + ATP + H2O (R03905, EC 6.3.5.7). Catalysed by aspartyl-tRNA(Asn)/glutamyl-tRNA(Gln) amidotransferase subunit A: CVV72_38050.
* 2-Hydroxyglutarate <=> 2-Hydroxyglutaryl-CoA. Acetyl-CoA + 2-Hydroxyglutarate <=> Acetate + 2-Hydroxyglutaryl-CoA (R04000, EC 2.8.3.12). Catalysed by glutaconate CoA-transferase, subunit B: CVV72_39190.
* 3-Hydroxyisovaleryl-CoA <=> 3-Methylcrotonyl-CoA. 3-Hydroxyisovaleryl-CoA <=> 3-Methylcrotonyl-CoA + H2O (R04137, EC 4.2.1.17). Catalysed by enoyl-CoA hydratase: CVV72_37690.
* (2S,3S)-3-Hydroxy-2-methylbutanoyl-CoA <=> 2-Methylbut-2-enoyl-CoA. (2S,3S)-3-Hydroxy-2-methylbutanoyl-CoA <=> 2-Methylbut-2-enoyl-CoA + H2O (R04204, EC 4.2.1.17). Catalysed by enoyl-CoA hydratase: CVV72_37690.
* Cortolone <=> Tetrahydrocortisone. Cortolone + NAD+ <=> Tetrahydrocortisone + NADH + H+ (R04831, EC 1.1.1.53). Catalysed by 3alpha(or 20beta)-hydroxysteroid dehydrogenase: CVV72_17150.
* Cortol <=> Urocortisol. Cortol + NAD+ <=> Urocortisol + NADH + H+ (R04834, EC 1.1.1.53). Catalysed by 3alpha(or 20beta)-hydroxysteroid dehydrogenase: CVV72_17150.
* Pregnanediol <=> Pregnanolone. Pregnanediol + NAD+ <=> Pregnanolone + NADH + H+ (R04847, EC 1.1.1.53). Catalysed by 3alpha(or 20beta)-hydroxysteroid dehydrogenase: CVV72_17150.
* 5-Hydroxykynurenamine <=> 4,6-Dihydroxyquinoline. 5-Hydroxykynurenamine + H2O + Oxygen <=> 4,6-Dihydroxyquinoline + Ammonia + Hydrogen peroxide + H2O (R04908, EC 1.4.3.4). Catalysed by monoamine oxidase: CVV72_21410, CVV72_37605.
* trans-3-Chloroallyl aldehyde <=> trans-3-Chloro-2-propene-1-ol. trans-3-Chloro-2-propene-1-ol + NAD+ <=> trans-3-Chloroallyl aldehyde + NADH + H+ (R05233, EC 1.1.1.1). Catalysed by alcohol dehydrogenase, propanol-preferring: CVV72_05010.
* cis-3-Chloroallyl aldehyde <=> cis-3-Chloro-2-propene-1-ol. cis-3-Chloro-2-propene-1-ol + NAD+ <=> cis-3-Chloroallyl aldehyde + NADH + H+ (R05234, EC 1.1.1.1). Catalysed by alcohol dehydrogenase, propanol-preferring: CVV72_05010.
* Chloroacetic acid <=> Glycolate. Chloroacetic acid + H2O <=> Glycolate + Hydrochloric acid (R05287, EC 3.8.1.3). Catalysed by haloacetate dehalogenase: CVV72_26765.
* Cobalt-precorrin 3 <=> Cobalt-precorrin 4. Cobalt-precorrin 3 + S-Adenosyl-L-methionine <=> Cobalt-precorrin 4 + S-Adenosyl-L-homocysteine (R05809, EC 2.1.1.131). Catalysed by precorrin-2 C20-methyltransferase / precorrin-3B C17-methyltransferase: CVV72_20790.
* 4-Fluorocatechol <=> 3-Fluoro-cis,cis-muconate. 4-Fluorocatechol + Oxygen <=> 3-Fluoro-cis,cis-muconate (R08115, EC 1.13.11.1). Catalysed by catechol 1,2-dioxygenase: catA.
* 7,9,12-Decaketide intermediate 4 <=> 7,9,12-Decaketide intermediate 5. 7,9,12-Decaketide intermediate 4 + NADPH + H+ <=> 7,9,12-Decaketide intermediate 5 + NADP+ (R09264, EC 1.1.1.-). Catalysed by ketoreductase: CVV72_32520.
* 1D-chiro-Inositol <=> 1-Keto-D-chiro-inositol. 1D-chiro-Inositol + NAD+ <=> 1-Keto-D-chiro-inositol + NADH + H+ (R09951, EC 1.1.1.369). Catalysed by myo-inositol 2-dehydrogenase / D-chiro-inositol 1-dehydrogenase: CVV72_39360.
* Linamarin <=> Acetone cyanohydrin. Linamarin + H2O <=> Acetone cyanohydrin + beta-D-Glucose (R10040, EC 3.2.1.21). Catalysed by beta-glucosidase: CVV72_24240; beta-glucosidase: CVV72_06655, CVV72_28580.
* L-Allothreonine <=> L-2-Amino-3-oxobutanoic acid. L-Allothreonine + NADP+ <=> L-2-Amino-3-oxobutanoic acid + NADPH + H+ (R10851, EC 1.1.1.381). Catalysed by 3-hydroxy acid dehydrogenase / malonic semialdehyde reductase: CVV72_20015.
* Bilirubin <=> Biliverdin. Bilirubin + Oxidised coenzyme F420-(gamma-Glu)n <=> Biliverdin + Reduced coenzyme F420-(gamma-Glu)n (R12481, EC 1.3.98.-). Catalysed by F420H(2)-dependent biliverdin reductase: CVV72_21110.
* Daidzin <=> Daidzein. Daidzin + H2O <=> Daidzein + beta-D-Glucose (R13051, EC 3.2.1.21). Catalysed by beta-glucosidase: CVV72_24240; beta-glucosidase: CVV72_06655, CVV72_28580.

## Other genes on the map
* atpB (CVV72_36575): F-type H+-transporting ATPase subunit a [K02108]
* atpD (CVV72_36605): F-type H+/Na+-transporting ATPase subunit beta [K02112; EC 7.1.2.2, 7.2.2.1]
* ctaD (CVV72_14285): cytochrome c oxidase subunit I [K02274; EC 7.1.1.9]
* ctaD (CVV72_36850): cytochrome c oxidase subunit I [K02274; EC 7.1.1.9]
* CVV72_17730: cell division protein FtsI [K03587; EC 3.4.16.4]

## Modules complete in this genome
* Histidine biosynthesis, PRPP => histidine (M00026)
* Ornithine biosynthesis, glutamate => ornithine (M00028)
* De novo purine biosynthesis, PRPP + glutamine => IMP (M00048)
* Ectoine biosynthesis, aspartate => ectoine (M00033)
* beta-Oxidation, acyl-CoA synthesis (M00086)
* NADH:quinone oxidoreductase, prokaryotes (M00144)
* Succinate dehydrogenase, prokaryotes (M00149)
* Citrate cycle, first carbon oxidation, oxaloacetate => 2-oxoglutarate (M00010)
* Citrate cycle, second carbon oxidation, 2-oxoglutarate => oxaloacetate (M00011)
* Glyoxylate cycle (M00012)
* Glycolysis, core module involving three-carbon compounds (M00002)
* Gluconeogenesis, oxaloacetate => fructose-6P (M00003)
* Glycolysis (Embden-Meyerhof pathway), glucose => pyruvate (M00001)
* Pentose phosphate pathway, non-oxidative phase, fructose-6P => ribose-5P (M00007)
* Entner-Doudoroff pathway, glucose-6P => glyceraldehyde-3P + pyruvate (M00008)
* Lysine biosynthesis, succinyl-DAP pathway, aspartate => lysine (M00016)
* Coenzyme A biosynthesis, pantothenate => CoA (M00120)
* Cobalamin biosynthesis, cobyrinate a,c-diamide => cobalamin (M00122)
* Biotin biosynthesis, pimeloyl-ACP/CoA => biotin (M00123)
* C5 isoprenoid biosynthesis, non-mevalonate pathway (M00096)
* Assimilatory sulfate reduction, sulfate => H2S (M00176)
* Cytochrome c oxidase, prokaryotes (M00155)
* Galactonate degradation, De Ley-Doudoroff pathway, galactonate => glycerate-3P (M00552)
* Glycine cleavage system (M00621)
* Galactose degradation, Leloir pathway, galactose => alpha-D-glucose-1P (M00632)
* UDP-Gal biosynthesis, Gal => UDP-Gal (M00554)
* Dissimilatory nitrate reduction, nitrate => ammonia (M00530)
* Isoleucine biosynthesis, threonine => 2-oxobutanoate => isoleucine (M00570)
* F-type ATPase, prokaryotes and chloroplasts (M00157)
* Leucine biosynthesis, 2-oxoisovalerate => 2-oxoisocaproate (M00432)
* beta-Oxidation (M00087)
* Phosphatidylethanolamine (PE) biosynthesis, PA => PS => PE (M00093)
* C-1027 beta-amino acid moiety biosynthesis, tyrosine => 3-chloro-4,5-dihydroxy-beta-phenylalanyl-PCP (M00827)
* dTDP-L-Rha biosynthesis, Glc-1P => dTDP-L-Rha (M00793)
* Lipoic acid biosynthesis, plants and bacteria, octanoyl-ACP => dihydrolipoyl-E2/H (M00881)
* Pyrimidine deoxyribonucleotide biosynthesis, UDP => dTTP (M00938)
* Proline metabolism (M00972)
* UDP-GlcNAc biosynthesis, prokaryotes, Fru-6P => UDP-GlcNAc (M00909)
* UDP-MurNAc biosynthesis, Fru-6P => UDP-MurNAc (M00995)
* Ornithine-ammonia cycle (M00978)
* UDP-Galf biosynthesis, UDP-Glc => UDP-Galf (M01004)
